Vitamin B6 metabolism in Deinococcus peraridilitoris DSM 19664
Subsystem of KBase model GCF_000317835.1, a genome-scale metabolic model of Deinococcus peraridilitoris DSM 19664. It holds 8 reactions and 6 genes.
The model file names no subsystems; reactions are grouped by the subsystem or pathway that their identifiers have in BiGG, VMH, KEGG or MetaCyc, so a group may be only a fragment of its pathway.

1. D-erythrose 4-phosphate:NAD+ oxidoreductase, EC 1.2.1.72
   H2O + NAD + D-Erythrose4-phosphate => NADH + 2 H+ + 4-Phosphoerythronate  (cytosol)
   Genes: DEIPE_RS18030

2. ATP:pyridoxal 5'-phosphotransferase, EC 2.7.1.35
   ATP + Pyridoxal <=> ADP + Pyridoxal phosphate + H+  (cytosol)
   Genes: DEIPE_RS12900

3. O-Phospho-4-hydroxy-L-threonine phospho-lyase (adding water), EC 4.2.3.1
   H2O + 4-(Phosphonooxy)-threonine => Phosphate + 4-Hydroxy-L-threonine  (cytosol)
   Genes: DEIPE_RS07795

4. ATP:pyridoxine 5'-phosphotransferase, EC 2.7.1.-, 2.7.1.35
   ATP + Pyridoxol <=> ADP + H+ + Pyridoxine phosphate  (cytosol)
   Genes: DEIPE_RS12900

5. Pyridoxine 5-phosphate:oxygen oxidoreductase (deaminating), EC 1.4.3.5
   O2 + Pyridoxine phosphate => Pyridoxal phosphate + H2O2  (cytosol)
   Genes: DEIPE_RS01115

6. ATP:pyridoxal 5'-phosphotransferase, EC 2.7.1.35
   ATP + PM <=> ADP + H+ + Pyridoxamine phosphate  (cytosol)
   Genes: DEIPE_RS12900

7. Pyridoxamine-5'-phosphate:oxygen oxidoreductase (deaminating), EC 1.4.3.5
   H2O + O2 + Pyridoxamine phosphate => NH3 + Pyridoxal phosphate + H2O2  (cytosol)
   Genes: DEIPE_RS01115

8. Pyridoxal 5-phosphate synthase
   L-Glutamine + Glyceraldehyde3-phosphate + D-Ribulose5-phosphate => 3 H2O + Phosphate + Pyridoxal phosphate + L-Glutamate + H+  (cytosol)
   Genes: DEIPE_RS17985 or DEIPE_RS17980

Genes: DEIPE_RS18030, DEIPE_RS01115, DEIPE_RS12900, DEIPE_RS07795, DEIPE_RS17985, DEIPE_RS17980